Sterol Biosynthesis in GEM for L.reuteri by templateiNF517
Subsystem of Lreu_from_iNF517 (Lactobacillus_reuteri_MM41A_GEM), a genome-scale metabolic model of GEM for L.reuteri by templateiNF517. It holds 3 reactions and 3 genes.
The model file names no subsystems; reactions are grouped by the subsystem or pathway that their identifiers have in BiGG, VMH, KEGG or MetaCyc, so a group may be only a fragment of its pathway.

- R 5 Diphosphomevalonate + ATP -> ADP + CO2 + Isopentenyl diphosphate + Phosphate in the cytosol. Diphosphomevalonate decarboxylase (EC 4.1.1.33), encoded by MBLCLPDI_01001.
- CoA + R Mevalonate + 2 NADP+ <-> 2 H+ + Hydroxymethylglutaryl CoA + 2 NADPH in the cytosol. Hydroxymethylglutaryl CoA reductase (EC 1.1.1.34), encoded by MBLCLPDI_00223.
- ATP + R Mevalonate -> R 5 Phosphomevalonate + ADP + H+ in the cytosol. Mevalonate kinase  atp (EC 2.7.1.36), encoded by MBLCLPDI_01002.

Genes: MBLCLPDI_01001, MBLCLPDI_00223, MBLCLPDI_01002